One subsystem of filtered-Reactions.tbl (DriesClose/Validation-PaRMMoSaHN), a genome-scale metabolic model of an organism or community that the file does not name: 4 reactions and 5 genes.

reaction | equation | compartment | EC | gene rule | PMID
(S)-malate hydro-lyase (fumarate-forming) | L-Malate <-> H2O + Fumarate | cytosol | 4.2.1.2 | BCPNCO_01520 or BCPNCO_08550 | -
pyruvate ferredoxin oxidoreductase | H+ + CO2 + Acetyl-CoA + 2 Reducedferredoxin <-> Pyruvate + CoA + 2 Oxidizedferredoxin | cytosol | 1.2.7.1 | BCPNCO_11425 or BCPNCO_12770 | -
Pyruvate:carbon-dioxide ligase (ADP-forming) | Pyruvate + ATP + H2CO3 -> Phosphate + H+ + ADP + Oxaloacetate | cytosol | 6.4.1.1 | BCPNCO_13535 | -
2-oxoglutarate synthase | H+ + CO2 + Succinyl-CoA + 2 Reducedferredoxin <-> 2-Oxoglutarate + CoA + 2 Oxidizedferredoxin | cytosol | 1.2.7.3, 1.2.7.9 | - | -

Genes: BCPNCO_13535, BCPNCO_01520, BCPNCO_08550, BCPNCO_11425, BCPNCO_12770

Subsystem: incomplete reductive TCA cycle